One subsystem of blankName (QuantitativeBiology/ai-hackathon-humangem), a genome-scale metabolic model of Homo sapiens: 572 reactions and 55 genes (part 2 of 4).

142. efflux of simvastatin dihydroxy acid form into bile
   ATP [cytosol] + H2O [cytosol] + simvastatin dihydroxy acid form [cytosol] => ADP [cytosol] + H+ [cytosol] + Pi [cytosol] + simvastatin dihydroxy acid form [extracellular]
   Genes: ABCB1
   Evidence: PMID 19482594, 16321621, 15497697
   Note: ISBN:9780071769396

143. efflux of simvastatin dihydroxy acid form into hepatic vein
   simvastatin dihydroxy acid form [cytosol] <=> simvastatin dihydroxy acid form [extracellular]
   Evidence: PMID 1971563

144. conversion of open acid form to lactone form of simvastatin
   ATP + simvastatin dihydroxy acid form => AMP + PPi + simvastatin lactone form  (cytosol)
   Evidence: PMID 11950779

145. SMVitr
   simvastatin lactone form [cytosol] <=> simvastatin lactone form [endoplasmic reticulum]

146. formation of 3,5-dihydrodoil simvastatin, EC 1.14.13.-, 1.14.14.1
   H+ + NADPH + O2 + simvastatin lactone form => NADP+ + 3',5'-dihydrodiol-simvastatin-lactone form  (endoplasmic reticulum)
   Genes: CYP2D6 or CYP3A5 or CYP2C8 or CYP3A4
   Evidence: PMID 9321523

147. 35DSMVitr
   3',5'-dihydrodiol-simvastatin-lactone form [endoplasmic reticulum] <=> 3',5'-dihydrodiol-simvastatin-lactone form [cytosol]

148. efflux of 3,5-dihydrodiol-simvastatin-lactone form into bile
   ATP [cytosol] + H2O [cytosol] + 3',5'-dihydrodiol-simvastatin-lactone form [cytosol] => ADP [cytosol] + H+ [cytosol] + Pi [cytosol] + 3',5'-dihydrodiol-simvastatin-lactone form [extracellular]
   Evidence: PMID 19482594, 16321621, 15497697
   Note: ISBN:9780071769396

149. oxidation of simvastatin to 6-beta-hydroxy simvastatin, EC 1.14.13.-, 1.14.14.1
   H+ + NADPH + O2 + simvastatin lactone form => H2O + NADP+ + 6'-beta-hydroxy simvastatin lactone  (endoplasmic reticulum)
   Genes: CYP2D6 or CYP3A5 or CYP2C8 or CYP3A4
   Evidence: PMID 9321523, 9804052, 1976071, 1971563, 15998357, 9217719, 16388406

150. acid catalyzed rearrangement of 6-beta-hydroxy-simvastatin to 3-hydroxy simvastatin, EC 1.14.13.-, 1.14.14.1
   6'-beta-hydroxy simvastatin lactone => 3'-hydroxy-simvastatin-lactone form  (endoplasmic reticulum)
   Genes: CYP2D6 or CYP3A5 or CYP2C8 or CYP3A4
   Evidence: PMID 9321523, 9804052, 1976071, 1971563, 15998357, 9217719, 16388406

151. 3HSMVitr
   3'-hydroxy-simvastatin-lactone form [endoplasmic reticulum] <=> 3'-hydroxy-simvastatin-lactone form [cytosol]

152. conversion of 3-hydroxy simvastatin lactone to acid form, EC 3.1.1.2
   H2O + 3'-hydroxy-simvastatin-lactone form => H+ + 3'-hydroxy-simvastatin-acid form  (cytosol)
   Genes: PON3
   Evidence: PMID 1976071, 9321523

153. efflux of 3-hydroxy-simvastatin-acid form into bile
   ATP [cytosol] + H2O [cytosol] + 3'-hydroxy-simvastatin-acid form [cytosol] => ADP [cytosol] + H+ [cytosol] + Pi [cytosol] + 3'-hydroxy-simvastatin-acid form [extracellular]
   Evidence: PMID 19482594, 16321621, 15497697
   Note: ISBN:9780071769396

154. 6HSMVitr
   6'-beta-hydroxy simvastatin lactone [endoplasmic reticulum] <=> 6'-beta-hydroxy simvastatin lactone [cytosol]

155. conversion of 6-beta-hydroxy simvastatin lactone to acid form, EC 3.1.1.2
   H2O + 6'-beta-hydroxy simvastatin lactone => H+ + 6'-beta-hydroxy simvastatin acid  (cytosol)
   Genes: PON3
   Evidence: PMID 1976071, 9321523

156. efflux of 6-beta-hydroxy simvastatin acid into bile
   ATP [cytosol] + H2O [cytosol] + 6'-beta-hydroxy simvastatin acid [cytosol] => ADP [cytosol] + H+ [cytosol] + Pi [cytosol] + 6'-beta-hydroxy simvastatin acid [extracellular]
   Evidence: PMID 19482594, 16321621, 15497697
   Note: ISBN:9780071769396

157. oxidation of simvastatin to 6-exomethylene lactone form, EC 1.14.13.-, 1.14.14.1
   H+ + NADPH + O2 + simvastatin lactone form => 2 H2O + NADP+ + 6'-exomethylene-simvastatin-lactone form  (endoplasmic reticulum)
   Genes: CYP2D6 or CYP3A5 or CYP2C8 or CYP3A4
   Evidence: PMID 9321523, 9804052, 1976071, 1971563, 15998357, 9217719, 16388406

158. oxidation of 6-exomethylene simvastatin to 6-beta-hydroxy carboxy simvastatin lactone form, EC 1.14.13.-, 1.14.14.1
   NADPH + 2 O2 + 6'-exomethylene-simvastatin-lactone form => H2O2 + NADP+ + 6'-beta-carboxy-simvastatin-lactone form  (endoplasmic reticulum)
   Genes: CYP2D6 or CYP3A5 or CYP2C8 or CYP3A4
   Evidence: PMID 9321523, 9804052, 1976071, 1971563, 15998357, 9217719, 16388406

159. 6CSMVitr
   6'-beta-carboxy-simvastatin-lactone form [cytosol] <=> 6'-beta-carboxy-simvastatin-lactone form [endoplasmic reticulum]

160. oxidation of 6-exomethylene simvastatin to 6-beta-hydroxy methyl simvastatin, EC 1.14.13.-, 1.14.14.1
   H+ + H2O + NADPH + O2 + 6'-exomethylene-simvastatin-lactone form => H2O2 + NADP+ + 6'-beta-hydroxy-methyl-simvastatin-lactone form  (endoplasmic reticulum)
   Genes: CYP2D6 or CYP3A5 or CYP2C8 or CYP3A4
   Evidence: PMID 9321523, 9804052, 1976071, 1971563, 15998357, 9217719, 16388406

161. 6HMSMVitr
   6'-beta-hydroxy-methyl-simvastatin-lactone form [cytosol] <=> 6'-beta-hydroxy-methyl-simvastatin-lactone form [endoplasmic reticulum]

162. SMVACIDitr
   simvastatin dihydroxy acid form [cytosol] <=> simvastatin dihydroxy acid form [endoplasmic reticulum]

163. glucuronidation of the open acid form of simvastatin, EC 2.4.1.17
   UDP-glucuronate + simvastatin dihydroxy acid form => UDP + simvastatin-acyl-glucuronide  (endoplasmic reticulum)
   Genes: UGT1A1 or UGT1A3
   Evidence: PMID 11950779

164. beta-glucuronidation of simvastatin-acyl-glucuronide to simvastatin dihydroxy acid form, EC 3.2.1.31
   H2O + simvastatin-acyl-glucuronide => glucuronate + H+ + simvastatin dihydroxy acid form  (endoplasmic reticulum)
   Genes: GUSB
   Evidence: PMID 11950779

165. spontaneous conversion of glucuronide to lactone form of simvastatin
   simvastatin-acyl-glucuronide => glucuronate + simvastatin lactone form  (endoplasmic reticulum)
   Evidence: PMID 11950779

166. efflux of rosuvastatin by BCRP from the enterocytes into lumen
   ATP [cytosol] + H2O [cytosol] + rosuvastatin [cytosol] => ADP [cytosol] + H+ [cytosol] + Pi [cytosol] + rosuvastatin [extracellular]
   Genes: ABCG2
   Note: https://link.springer.com/chapter/10.1007/978-1-4419-0840-7_2

167. exit of rosuvastatin into hepatic vein
   rosuvastatin [cytosol] <=> rosuvastatin [extracellular]
   Evidence: PMID 11256847, 14693307

168. RSVitr
   rosuvastatin [cytosol] <=> rosuvastatin [endoplasmic reticulum]

169. demethylation of rosuvastatin in hepatocytes, EC 1.14.13.-
   H+ + NADPH + O2 + 2 SAH + rosuvastatin => H2O2 + NADP+ + 2 SAM + N-desmethyl-rosuvastatin  (endoplasmic reticulum)
   Genes: CYP2C9 or CYP2C19
   Evidence: PMID 14693307, 11256847, 22108655

170. NDERSVitr
   N-desmethyl-rosuvastatin [cytosol] <=> N-desmethyl-rosuvastatin [endoplasmic reticulum]

171. glucuronidation of rosuvastatin in hepatocytes
   2 UDP-glucuronate + rosuvastatin => 2 UDP + rosuvastatin-glucuronide  (endoplasmic reticulum)
   Evidence: PMID 14693307, 11256847, 22108655

172. spontaneous conversion to rosuvastatin-5S-lactone in hepatocytes
   rosuvastatin-glucuronide => 2 glucuronate + rosuvastatin-5S-lactone  (endoplasmic reticulum)
   Evidence: PMID 14693307, 11256847, 22108655, 11950779, 15801541

173. RSVLACitr
   rosuvastatin-5S-lactone [cytosol] <=> rosuvastatin-5S-lactone [endoplasmic reticulum]

174. beta-glucuronidase of rosuvastatin-glucuronide in hepatocytes
   2 H2O + rosuvastatin-glucuronide => 2 glucuronate + 2 H+ + rosuvastatin  (endoplasmic reticulum)
   Evidence: PMID 14693307, 11256847, 22108655, 11950779, 15801541

175. isomerization of pravastatin to 3-alpha-iso-pravastatin in hepatocytes
   pravastatin => 3-alpha-iso-pravastatin  (cytosol)
   Evidence: PMID 9929499, 1680649, 11192473, 9804052

176. efflux of 3-alpha-iso-pravastatin into bile
   ATP [cytosol] + H2O [cytosol] + 3-alpha-iso-pravastatin [cytosol] => ADP [cytosol] + H+ [cytosol] + Pi [cytosol] + 3-alpha-iso-pravastatin [extracellular]
   Genes: ABCC2 or ABCB11 or ABCG2
   Evidence: PMID 16714062, 17177112

177. 3-alpha-iso-pravastatin exit into portal blood
   3-alpha-iso-pravastatin [cytosol] <=> 3-alpha-iso-pravastatin [extracellular]
   Evidence: PMID 11192473

178. 3ISPVSitr
   3-alpha-iso-pravastatin [endoplasmic reticulum] <=> 3-alpha-iso-pravastatin [cytosol]

179. isomerization of pravastatin to 6-epi-pravastatin in hepatocytes
   pravastatin => 6-epipravastatin  (cytosol)
   Evidence: PMID 9929499, 1680649, 11192473, 9804052

180. efflux of 6-epipravastatin into bile
   ATP [cytosol] + H2O [cytosol] + 6-epipravastatin [cytosol] => ADP [cytosol] + H+ [cytosol] + Pi [cytosol] + 6-epipravastatin [extracellular]
   Genes: ABCC2 or ABCB11 or ABCG2
   Evidence: PMID 16714062, 17177112

181. 6-epi-pravastatin exit into portal blood
   6-epipravastatin [cytosol] <=> 6-epipravastatin [extracellular]
   Evidence: PMID 11192473

182. pravastatin efflux into lumen for excretion into feces
   ATP [cytosol] + H2O [cytosol] + pravastatin [cytosol] => ADP [cytosol] + H+ [cytosol] + Pi [cytosol] + pravastatin [extracellular]
   Genes: ABCC2 or ABCG2
   Evidence: PMID 17177112

183. uptake of pravastatin by enterocytes via proton coupled mechanism
   H+ [extracellular] + pravastatin [extracellular] <=> H+ [cytosol] + pravastatin [cytosol]
   Evidence: PMID 11192473, 1680649, 11192473

184. pravastatin exit into portal blood
   pravastatin [cytosol] <=> pravastatin [extracellular]
   Evidence: PMID 11192473

185. PVSitr
   pravastatin [cytosol] <=> pravastatin [endoplasmic reticulum]

186. conversion of pravastatin to 3-alpha-5-beta-dihydroxy pravastatin in entercoytes, EC 1.14.13.-
   H+ + 2 NADPH + 2 O2 + pravastatin => 2 H2O + 2 NADP+ + 3'-alpha,5'beta-dihydroxy-pravastatin / 3'-alpha5'beta6'beta-trihydroxy pravastatin  (endoplasmic reticulum)
   Genes: CYP3A4
   Evidence: PMID 9929499, 1680649, 9804052, 11192473

187. 35DHPVSitr
   3'-alpha,5'beta-dihydroxy-pravastatin / 3'-alpha5'beta6'beta-trihydroxy pravastatin [endoplasmic reticulum] <=> 3'-alpha,5'beta-dihydroxy-pravastatin / 3'-alpha5'beta6'beta-trihydroxy pravastatin [cytosol]

188. 3-alpha-5-beta-dihydroxy pravastatin exit into portal blood
   3'-alpha,5'beta-dihydroxy-pravastatin / 3'-alpha5'beta6'beta-trihydroxy pravastatin [cytosol] <=> 3'-alpha,5'beta-dihydroxy-pravastatin / 3'-alpha5'beta6'beta-trihydroxy pravastatin [extracellular]
   Evidence: PMID 11192473

189. oxidation of pravastatin to 3-hydroxy pravastatin in hepatocytes, EC 1.14.13.-, 1.14.13.30
   H+ + NADPH + O2 + pravastatin => H2O + NADP+ + 3'-S-hydroxy-pravastatin  (endoplasmic reticulum)
   Genes: CYP3A4 or CYP4F2 or CYP4F3
   Evidence: PMID 9929499, 1680649, 9804052, 11192473

190. 3HPVSitr
   3'-S-hydroxy-pravastatin [endoplasmic reticulum] <=> 3'-S-hydroxy-pravastatin [cytosol]

191. efflux of 3-S-hydroxy-pravastatin into bile
   ATP [cytosol] + H2O [cytosol] + 3'-S-hydroxy-pravastatin [cytosol] => ADP [cytosol] + H+ [cytosol] + Pi [cytosol] + 3'-S-hydroxy-pravastatin [extracellular]
   Genes: ABCC2 or ABCB11 or ABCG2
   Evidence: PMID 16714062, 17177112

192. 3-hydroxy pravastatin exit into portal blood
   3'-S-hydroxy-pravastatin [cytosol] <=> 3'-S-hydroxy-pravastatin [extracellular]
   Evidence: PMID 11192473

193. 3HPVSCOAhc
   ATP + CoA + 3'-S-hydroxy-pravastatin => AMP + PPi + 3'-S-hydroxy-pravastatin-CoA  (cytosol)

194. 3HPVSCOAitm
   3'-S-hydroxy-pravastatin-CoA [mitochondria] <=> 3'-S-hydroxy-pravastatin-CoA [cytosol]

195. 3HPVSCOAitx
   3'-S-hydroxy-pravastatin-CoA [cytosol] <=> 3'-S-hydroxy-pravastatin-CoA [peroxisome]

196. beta oxidation of 3-S-hydroxy-pravastatin-CoA to tetranor-CoA in hepatocytes, peroxisomes, EC 1.3.3.6, 4.2.1.17, 1.1.1.35, 2.3.1.16
   2 CoA + FAD + 2 H2O + 2 NAD+ + O2 + 3'-S-hydroxy-pravastatin-CoA => 2 acetyl-CoA + 2 FADH2 + 2 H+ + 2 H2O2 + 2 NADH + 3'-S-hydroxy-pravastatin-tetranor-CoA  (peroxisome)
   Genes: ACAA1 or EHHADH or HSD17B4 or ACOX1
   Evidence: PMID 1680649

197. oxidation of pravastatin to desacyl pravastatin in hepatocytes, EC 1.14.13.-
   6 H+ + NADPH + 5 SAH + pravastatin => 2 H2O + NADP+ + 5 SAM + desacyl dehydro-pravastatin  (endoplasmic reticulum)
   Genes: CYP3A4
   Evidence: PMID 9929499, 1680649, 9804052, 11192474

198. DSPVSitr
   desacyl dehydro-pravastatin [endoplasmic reticulum] <=> desacyl dehydro-pravastatin [cytosol]

199. efflux of desacyl dehydro-pravastatin into bile
   ATP [cytosol] + H2O [cytosol] + desacyl dehydro-pravastatin [cytosol] => ADP [cytosol] + H+ [cytosol] + Pi [cytosol] + desacyl dehydro-pravastatin [extracellular]
   Genes: ABCC2 or ABCB11 or ABCG2
   Evidence: PMID 16714062, 17177112

200. exit of desacyl dehydro-pravastatin into hepatic vein
   desacyl dehydro-pravastatin [cytosol] <=> desacyl dehydro-pravastatin [extracellular]
   Evidence: PMID 1680649, 11192473, 9804052, 16714062, 18563955

201. glucuronidation of pravastatin in hepatocytes
   UDP-glucuronate + pravastatin => H+ + UDP + pravastatin glucuronide  (endoplasmic reticulum)
   Evidence: PMID 1680649, 11950779

202. PVSGLUCitr
   pravastatin glucuronide [endoplasmic reticulum] <=> pravastatin glucuronide [cytosol]

203. efflux of pravastatin glucuronide into bile
   ATP [cytosol] + H2O [cytosol] + pravastatin glucuronide [cytosol] => ADP [cytosol] + H+ [cytosol] + Pi [cytosol] + pravastatin glucuronide [extracellular]
   Genes: ABCC2 or ABCB11 or ABCG2
   Evidence: PMID 16714062, 17177112

204. exit of pravastatin glucuronide into hepatic vein
   pravastatin glucuronide [cytosol] <=> pravastatin glucuronide [extracellular]
   Evidence: PMID 1680649, 11192473, 9804052, 16714062, 18563955

205. formation of triol metabolite of pravastatin in hepatocytes, EC 1.14.13.-
   2 H+ + 2 NADPH + 2 O2 + pravastatin => H2O2 + 2 NADP+ + triol metabolite of pravastatin  (endoplasmic reticulum)
   Genes: CYP3A4
   Evidence: PMID 9929499, 1680649, 9804052, 11192474

206. oxidation of triol metabolite to 3-keto-5,6,-dihydroxy-pravastatin in hepatocytes, EC 1.14.13.-
   H+ + NADPH + O2 + triol metabolite of pravastatin => 2 H2O + NADP+ + 3-keto-5,6,-dihydroxy-pravastatin  (endoplasmic reticulum)
   Genes: CYP3A4
   Evidence: PMID 9929499, 1680649, 9804052, 11192474

207. 56DHPVSitr
   3-keto-5,6,-dihydroxy-pravastatin [endoplasmic reticulum] <=> 3-keto-5,6,-dihydroxy-pravastatin [cytosol]

208. efflux of 3-keto-5,6,-dihydroxy-pravastatin into bile
   ATP [cytosol] + H2O [cytosol] + 3-keto-5,6,-dihydroxy-pravastatin [cytosol] => ADP [cytosol] + H+ [cytosol] + Pi [cytosol] + 3-keto-5,6,-dihydroxy-pravastatin [extracellular]
   Genes: ABCC2 or ABCB11 or ABCG2
   Evidence: PMID 16714062, 17177112

209. exit of 3-keto-5,6,-dihydroxy-pravastatin into hepatic vein
   3-keto-5,6,-dihydroxy-pravastatin [cytosol] <=> 3-keto-5,6,-dihydroxy-pravastatin [extracellular]
   Evidence: PMID 1680649, 11192473, 9804052, 16714062, 18563955

210. TRIPVSitr
   triol metabolite of pravastatin [endoplasmic reticulum] <=> triol metabolite of pravastatin [cytosol]

211. efflux of triol metabolite of pravastatin into bile
   ATP [cytosol] + H2O [cytosol] + triol metabolite of pravastatin [cytosol] => ADP [cytosol] + H+ [cytosol] + Pi [cytosol] + triol metabolite of pravastatin [extracellular]
   Genes: ABCC2 or ABCB11 or ABCG2
   Evidence: PMID 16714062, 17177112

212. exit of triol metabolite of pravastatin into hepatic vein
   triol metabolite of pravastatin [cytosol] <=> triol metabolite of pravastatin [extracellular]
   Evidence: PMID 1680649, 11192473, 9804052, 16714062, 18563955

213. efflux of pitavastatin by BCRP from the enterocytes into lumen
   ATP [cytosol] + H2O [cytosol] + pitavastatin [cytosol] => ADP [cytosol] + H+ [cytosol] + Pi [cytosol] + pitavastatin [extracellular]
   Genes: ABCG2
   Note: https://link.springer.com/chapter/10.1007/978-1-4419-0840-7_2

214. efflux of pitavastatin from enterocytes into portal blood
   pitavastatin [cytosol] <=> pitavastatin [extracellular]
   Evidence: PMID 17721009, 17657716, 17086094

215. PTVSTitr
   pitavastatin [cytosol] <=> pitavastatin [endoplasmic reticulum]

216. glucuronidation of pitavastatin in hepatocytes, EC 2.4.1.17
   2 UDP-glucuronate + pitavastatin => 2 UDP + pitavastatin-glucuronide  (endoplasmic reticulum)
   Genes: UGT1A6 or UGT2B7 or UGT1A1 or UGT1A3 or UGT1A4
   Evidence: PMID 12519692, 15801541, 11950779

217. spontaneous conversion of glucuronide to lactone form of pitavastatin in hepatocytes
   pitavastatin-glucuronide => 2 glucuronate + pitavastatin-lactone  (endoplasmic reticulum)
   Evidence: PMID 12519692, 15801541, 11950779

218. hydrolysis of latone to free acid form of pitavastatin in hepatocytes, EC 3.1.1.2
   2 H2O + pitavastatin-lactone => 2 H+ + pitavastatin  (endoplasmic reticulum)
   Genes: PON3
   Evidence: PMID 12519692, 15801541, 11950779

219. oxidation of pitavastatin to pitavastatin-M13 in hepatocytes, EC 1.14.13.-, 1.14.14.1
   H+ + NADPH + 2 O2 + pitavastatin => H2O2 + NADP+ + pitavastatin-M13  (endoplasmic reticulum)
   Genes: CYP2C9 or CYP2C8
   Evidence: PMID 12519692, 10077432

220. PTVSTM13itr
   pitavastatin-M13 [endoplasmic reticulum] <=> pitavastatin-M13 [cytosol]

221. PTVSTM13te
   pitavastatin-M13 [cytosol] <=> pitavastatin-M13 [extracellular]

222. oxidation of pitavastatin to pitavastatin-M3 in hepatocytes, EC 1.14.13.-
   O2 + pitavastatin => 2 H2O + pitavastatin-M3  (endoplasmic reticulum)
   Genes: CYP3A4
   Evidence: PMID 12519692, 10077432

223. PTVSTM3itr
   pitavastatin-M3 [cytosol] <=> pitavastatin-M3 [endoplasmic reticulum]

224. PTVSTLACitr
   pitavastatin-lactone [endoplasmic reticulum] <=> pitavastatin-lactone [cytosol]

225. exit of pravastatin-lactone into hepatic vein
   pitavastatin-lactone [cytosol] <=> pitavastatin-lactone [extracellular]
   Evidence: PMID 12519692, 22356292

226. efflux of fluvastatin into bile for excretion into faeces
   ATP [cytosol] + H2O [cytosol] + fluvastatin [cytosol] => ADP [cytosol] + H+ [cytosol] + Pi [cytosol] + fluvastatin [extracellular]
   Evidence: PMID 16046661, 16026004, 11368292
   Note: ISBN:9780071769396

227. efflux of fluvastatin from enterocytes into portal blood
   fluvastatin [cytosol] <=> fluvastatin [extracellular]
   Evidence: PMID 11368292

228. threo isomer formation of fluvastatin
   fluvastatin => threo-isomer of fluvastain  (cytosol)
   Evidence: PMID 8104114

229. exit of threo-isomer of fluvastain into hepatic vein for excretion in urine
   threo-isomer of fluvastain [cytosol] <=> threo-isomer of fluvastain [extracellular]
   Evidence: PMID 8104114, 11368292

230. FVSitx
   fluvastatin [cytosol] <=> fluvastatin [peroxisome]

231. formation of deoxy-fluvastatin-dinor, EC 1.3.3.6, 4.2.1.17, 1.1.1.35, 2.3.1.16
   CoA + H2O + NAD+ + fluvastatin => acetyl-CoA + H+ + H2O2 + NADH + deoxy-fluvastatin-dinor  (peroxisome)
   Genes: ACAA1 or EHHADH or HSD17B4 or ACOX1
   Evidence: PMID 9804052, 8104114

232. DEOXFVSitx
   deoxy-fluvastatin-dinor [cytosol] <=> deoxy-fluvastatin-dinor [peroxisome]

233. FVSCOAhc
   ATP + CoA + fluvastatin => AMP + PPi + fluvastatin-CoA form  (cytosol)

234. FVSCOAitx
   fluvastatin-CoA form [cytosol] <=> fluvastatin-CoA form [peroxisome]

235. beta oxidation (4 cycles) & CYP oxidation of fluvastatin-CoA to des-isoproylpropionic-acid-fluvastatin-CoA in hepatocytes, EC 1.3.3.6, 4.2.1.17, 1.1.1.35, 2.3.1.16, 1.14.13.-
   4 CoA + 2 FAD + 2 H2O + 4 NAD+ + NADPH + fluvastatin-CoA form => 4 acetyl-CoA + 2 FADH2 + 3 H+ + 4 NADH + NADP+ + des-isoproylpropionic-acid-fluvastatin-CoA  (peroxisome)
   Genes: ACAA1 or EHHADH or HSD17B4 or CYP2C9 or ACOX1
   Evidence: PMID 9804052, 8104114

236. PROFVSCOAitx
   des-isoproylpropionic-acid-fluvastatin-CoA [peroxisome] <=> des-isoproylpropionic-acid-fluvastatin-CoA [cytosol]

237. thioesterase/ hydrolase for release of des-isoproylpropionic-acid-fluvastatin in hepatocytes
   H2O + 2 SAM + des-isoproylpropionic-acid-fluvastatin-CoA => CoA + 2 H+ + 2 SAH + des-isoproylpropionic-acid-fluvastatin  (cytosol)
   Evidence: PMID 9804052, 8104114

238. exit of des-isoproylpropionic-acid-fluvastatin into hepatic vein
   des-isoproylpropionic-acid-fluvastatin [cytosol] <=> des-isoproylpropionic-acid-fluvastatin [extracellular]
   Evidence: PMID 8104114, 11368292

239. FVSitr
   fluvastatin [cytosol] <=> fluvastatin [endoplasmic reticulum]

240. oxidation of fluvastatin to 5-hydroxy-fluvastatin in hepatocytes, EC 1.14.13.-, 1.14.14.1
   H+ + NADPH + O2 + fluvastatin => H2O + NADP+ + 5-hydroxy-fluvastatin  (endoplasmic reticulum)
   Genes: CYP2D6 or CYP2C9 or CYP2C8 or CYP3A4
   Evidence: PMID 10064574, 11368292, 8104114, 9804052

241. glucuronidation of 5-hydroxy-fluvastatin
   UDP-glucuronate + 5-hydroxy-fluvastatin => H+ + UDP + 5-hydroxy-fluvastatin-glucuronide  (endoplasmic reticulum)
   Evidence: PMID 8104114

242. 5OHFVSGLUitr
   5-hydroxy-fluvastatin-glucuronide [cytosol] <=> 5-hydroxy-fluvastatin-glucuronide [endoplasmic reticulum]

243. glucuronidation of 6-hydroxy-fluvastatin
   UDP-glucuronate + 5-hydroxy-fluvastatin => H+ + UDP + 6-hydroxy-fluvastatin-glucuronide  (endoplasmic reticulum)
   Evidence: PMID 8104114

244. 6OHFVSGLUitr
   6-hydroxy-fluvastatin-glucuronide [cytosol] <=> 6-hydroxy-fluvastatin-glucuronide [endoplasmic reticulum]

245. 5OHFVSitr
   5-hydroxy-fluvastatin [endoplasmic reticulum] <=> 5-hydroxy-fluvastatin [cytosol]

246. efflux of 5-hydroxy-fluvastatin into bile for excretion into faeces
   ATP [cytosol] + H2O [cytosol] + 5-hydroxy-fluvastatin [cytosol] => ADP [cytosol] + H+ [cytosol] + Pi [cytosol] + 5-hydroxy-fluvastatin [extracellular]
   Evidence: PMID 16046661, 16026004, 11368292
   Note: ISBN:9780071769396

247. oxidation of fluvastatin to 6-hydroxy-fluvastatin in hepatocytes, EC 1.14.13.-
   H+ + NADPH + O2 + fluvastatin => H2O + NADP+ + 6-hydroxy-fluvastatin  (endoplasmic reticulum)
   Genes: CYP2C9
   Evidence: PMID 10064574, 11368292, 8104114, 9804052

248. 6OHFVSitr
   6-hydroxy-fluvastatin [cytosol] <=> 6-hydroxy-fluvastatin [endoplasmic reticulum]

249. oxidation of fluvastatin to N-desisopropyl-fluvastatin in hepatocytes, EC 1.14.13.-
   4 H+ + NADPH + O2 + 3 SAH + fluvastatin => H2O2 + NADP+ + 3 SAM + N-desisopropyl-fluvastatin  (endoplasmic reticulum)
   Genes: CYP2C9
   Evidence: PMID 10064574, 11368292, 8104114, 9804052

250. DESFVSitr
   N-desisopropyl-fluvastatin [cytosol] <=> N-desisopropyl-fluvastatin [endoplasmic reticulum]

251. glucuronidation of fluvastatin
   UDP-glucuronate + fluvastatin => H+ + UDP + fluvstatin-glucuronide  (endoplasmic reticulum)
   Evidence: PMID 15801541, 11950779, 8104114

252. spontaneous conversion of glucuronide to trans-lactone-fluvastatin in hepatocytes
   fluvstatin-glucuronide => glucuronate + trans-lactone-fluvastatin  (endoplasmic reticulum)
   Evidence: PMID 15801541, 11950779, 8104114

253. hydrolysis of lactone to fluvastatin in hepatocytes
   H2O + trans-lactone-fluvastatin => fluvastatin  (endoplasmic reticulum)
   Evidence: PMID 15801541, 11950779, 8104114

254. TLACFVSitr
   trans-lactone-fluvastatin [endoplasmic reticulum] <=> trans-lactone-fluvastatin [cytosol]

255. exit of trans-lactone-fluvastatin into hepatic vein for excretion in urine
   trans-lactone-fluvastatin [cytosol] <=> trans-lactone-fluvastatin [extracellular]
   Evidence: PMID 8104114, 11368292

256. efflux of cerivastatin by P-gp or BCRP from the enterocytes into lumen, EC 3.6.3.44
   ATP [cytosol] + H2O [cytosol] + cerivastatin [cytosol] => ADP [cytosol] + H+ [cytosol] + Pi [cytosol] + cerivastatin [extracellular]
   Genes: ABCB1 or ABCG2
   Evidence: PMID 20103563

257. cerivastatin uptake by hepatocytes by active transport
   ATP [cytosol] + H2O [cytosol] + cerivastatin [extracellular] => ADP [cytosol] + H+ [cytosol] + Pi [cytosol] + cerivastatin [cytosol]
   Evidence: PMID 10976657

258. cerivastatin uptake by enterocytes
   cerivastatin [extracellular] <=> cerivastatin [cytosol]
   Evidence: PMID 10976657

259. CRVSitr
   cerivastatin [cytosol] <=> cerivastatin [endoplasmic reticulum]

260. demethylation of cerivastatin to M1 in hepatocytes, EC 1.14.14.1, 1.14.13.-
   2 H+ + NADPH + O2 + SAH + cerivastatin => H2O2 + NADP+ + SAM + cerivastatin-M1  (endoplasmic reticulum)
   Genes: CYP2C8 or CYP3A4
   Evidence: PMID 12433802, 9172950, 10976657, 20739906, 9804052, 11129127

261. hydroxylation of cerivastatin-M1 to M24 in hepatocytes, EC 1.14.14.1, 1.14.13.-
   H+ + NADPH + O2 + cerivastatin-M1 => H2O + NADP+ + cerivastatin-M24  (endoplasmic reticulum)
   Genes: CYP2C8 or CYP3A4
   Evidence: PMID 10976657, 12433802, 9172950, 10976657, 20739906, 9804052, 11129127

262. CRVSM24itr
   cerivastatin-M24 [endoplasmic reticulum] <=> cerivastatin-M24 [cytosol]

263. efflux of cerivastatin-M24 into bile
   ATP [cytosol] + H2O [cytosol] + cerivastatin-M24 [cytosol] => ADP [cytosol] + H+ [cytosol] + Pi [cytosol] + cerivastatin-M24 [extracellular]
   Genes: ABCG2
   Note: https://link.springer.com/chapter/10.1007/978-1-4419-0840-7_2

264. exit of cerivastatin-M24 into hepatic vein
   cerivastatin-M24 [cytosol] <=> cerivastatin-M24 [extracellular]
   Evidence: PMID 10976657

265. glucuronidation of cerivastatin-M1, EC 2.4.1.17
   UDP-glucuronate + cerivastatin-M1 => H+ + UDP + cerivastatin-M1-glucuronide  (endoplasmic reticulum)
   Genes: UGT1A1 or UGT1A3
   Evidence: PMID 9172950, 11950779, 15801541

266. beta-glucuronidase of cerivastatin-M1-glucuronide to M1 form, EC 3.2.1.31
   H2O + cerivastatin-M1-glucuronide => glucuronate + cerivastatin-M1  (endoplasmic reticulum)
   Genes: GUSB
   Evidence: PMID 9172950, 11950779, 15801541

267. spontaneous conversion of glucuronide to cerivastatin-M22 in hepatocytes
   SAM + cerivastatin-M1-glucuronide => glucuronate + H+ + SAH + cerivastatin-M22  (endoplasmic reticulum)
   Evidence: PMID 9172950, 11950779, 15801541

268. CRVSM22itr
   cerivastatin-M22 [endoplasmic reticulum] <=> cerivastatin-M22 [cytosol]

269. de-lactonization of cerivastatin-M22 to cerivastatin-M1 in hepatocytes
   H+ + H2O + SAH + cerivastatin-M22 => SAM + cerivastatin-M1  (cytosol)
   Evidence: PMID 9172950, 11950779, 15801541

270. exit of cerivastatin-M1 into hepatic vein
   cerivastatin-M1 [cytosol] <=> cerivastatin-M1 [extracellular]
   Evidence: PMID 10976657

271. efflux of cerivastatin-M1 into bile
   ATP [cytosol] + H2O [cytosol] + cerivastatin-M1 [cytosol] => ADP [cytosol] + H+ [cytosol] + Pi [cytosol] + cerivastatin-M1 [extracellular]
   Genes: ABCG2
   Note: https://link.springer.com/chapter/10.1007/978-1-4419-0840-7_2

272. hydroxylation of cerivastatin to M23 in hepatocytes, EC 1.14.14.1
   H+ + NADPH + O2 + cerivastatin => H2O + NADP+ + cerivastatin-M23  (endoplasmic reticulum)
   Genes: CYP2C8
   Evidence: PMID 12433802, 9172950, 10976657, 20739906, 9804052, 11129127

273. demethylation of cerivastatin-M23 to M24 in hepatocytes, EC 1.14.14.1, 1.14.13.-
   2 H+ + NADPH + O2 + SAH + cerivastatin-M23 => H2O2 + NADP+ + SAM + cerivastatin-M24  (endoplasmic reticulum)
   Genes: CYP2C8 or CYP3A4
   Evidence: PMID 10976657, 12433802, 9172950, 10976657, 20739906, 9804052, 11129127

274. glucuronidation of cerivastatin-M23, EC 2.4.1.17
   UDP-glucuronate + cerivastatin-M23 => H+ + UDP + cerivastatin-M23-glucuronide  (endoplasmic reticulum)
   Genes: UGT1A1 or UGT1A3
   Evidence: PMID 9172950, 11950779, 15801541

275. beta-glucuronidase of cerivastatin-M23-glucuronide to M23 form, EC 3.2.1.31
   H2O + cerivastatin-M23-glucuronide => glucuronate + cerivastatin-M23  (endoplasmic reticulum)
   Genes: GUSB
   Evidence: PMID 9172950, 11950779, 15801541

276. spontaneous conversion of glucuronide to cerivastatin-M31 in hepatocytes
   SAM + cerivastatin-M23-glucuronide => glucuronate + H+ + SAH + cerivastatin-M31  (endoplasmic reticulum)
   Evidence: PMID 9172950, 11950779, 15801541

277. CRVSM31itr
   cerivastatin-M31 [cytosol] <=> cerivastatin-M31 [endoplasmic reticulum]

278. conversion of lactone to acid form of atorvastatin in hepatocytes, EC 3.1.1.2
   H2O + atorvastatin-lactone => H+ + atorvastatin-acid  (cytosol)
   Genes: PON3
   Evidence: PMID 11038166, 14531725, 11950779

279. uptake of atorvastatin by enterocytes by MCT1
   H+ [extracellular] + atorvastatin-acid [extracellular] <=> H+ [cytosol] + atorvastatin-acid [cytosol]
   Genes: SLC16A1
   Evidence: PMID 10751037, 14695265, 9639576

280. passive diffusion of atorvastatin into enterocytes
   atorvastatin-acid [extracellular] <=> atorvastatin-acid [cytosol]
   Evidence: PMID 21710988, 14531725

281. efflux of atorvastatin acid by P-gp from the enterocytes into lumen, EC 3.6.3.44
   ATP [cytosol] + H2O [cytosol] + atorvastatin-acid [cytosol] => ADP [cytosol] + H+ [cytosol] + Pi [cytosol] + atorvastatin-acid [extracellular]
   Genes: ABCB1
   Evidence: PMID 10751037, 15616150

282. lactonization of atorvastatin in hepatocytes
   ATP + atorvastatin-acid => AMP + PPi + atorvastatin-lactone  (cytosol)
   Evidence: PMID 11038166, 14531725, 11950779

283. passive diffusion of atorvastatin lactone into hepatocytes
   atorvastatin-lactone [extracellular] <=> atorvastatin-lactone [cytosol]
   Evidence: PMID 21710988, 14531725

284. efflux of atorvastatin lactone by P-gp from the enterocytes into lumen, EC 3.6.3.44
   ATP [cytosol] + H2O [cytosol] + atorvastatin-lactone [cytosol] => ADP [cytosol] + H+ [cytosol] + Pi [cytosol] + atorvastatin-lactone [extracellular]
   Genes: ABCB1
   Evidence: PMID 15616150

285. ATVLACitr
   atorvastatin-lactone [cytosol] <=> atorvastatin-lactone [endoplasmic reticulum]

286. oxidation of atorvastatin lactone to 2-hydroxy-atorvastatin-lactone in hepatocytes, EC 1.14.13.-, 1.14.14.1
   H+ + NADPH + O2 + atorvastatin-lactone => H2O + NADP+ + 2-hydroxy-atorvastatin-lactone / ortho-hydroxy-atorvastatin lactone  (endoplasmic reticulum)
   Genes: CYP3A5 or CYP3A4
   Evidence: PMID 14531725, 9804052, 12036392, 15998357, 16388406, 18720283

287. glucuronidation of 2-hydroxy-atorvastatin-lactone in hepatocytes, EC 2.4.1.17
   UDP-glucuronate + 2-hydroxy-atorvastatin-lactone / ortho-hydroxy-atorvastatin lactone => H+ + UDP + 2-hydroxy-atorvastatin-lactone-glucuronide  (endoplasmic reticulum)
   Genes: UGT1A3 or UGT1A4
   Evidence: PMID 17470524, 16258024

Subsystem: Drug metabolism